KBase model GCF_000184435.1: Exchange and demand reactions
Organism: Mycolicibacterium gilvum Spyr1
96 reactions.

Boundary reactions, extracellular space, leaves the system: Gly-Gln; ARSENOBETAINE; Amylotriose; BET; Gly-Cys; GABA; Cytosine; D-Mannitol; Sulfoacetate; hexanesulfonate; Gly-Met; Taurine; Spermidine; Maltohexaose; L-Cysteate; gly-asp-L; N-Acetyl-D-glucosamine; L-Alanine; Gly-Phe; Glycerol-3-phosphate; Isethionate; Thiamin; Sorbitol; Hg2+; Sucrose; Maltose; Nitrite; MOPS; Ala-His; Uracil; Ursin; Cys-Gly; H2S2O3; L-Glutamine; Ala-Gln; L-Valine; Cd2+; BIOT; L-alanylglycine; Ala-Leu; GLUM; Pb; Allantoin; Arsenate; CO2; Gly-Tyr; methanesulfonate; ala-L-asp-L; Gly-Leu; ala-L-glu-L; L-Lysine; Nitrate; gly-glu-L; met-L-ala-L; Aminoethanol; L-Leucine; 4-Hydroxy-benzylalcohol; Arsenite; gly-pro-L; PPi; Putrescine; TRHL; L-Proline; ethanesulfonate; Salicin; L-Isoleucine; Dulcose; D-Mannose; HYXN; butanesulfonate; Formate; ala-L-Thr-L; Fe(III)dicitrate; gly-asn-L; Citrate; D-Fructose.
Boundary reactions, extracellular space, both ways: Ca2+; O2; H+; Sulfate; Cl-; Mn2+; fe3; K+; Co2+; Phosphate; Cu2+; Zn2+; Mg; D-Glucose; NH3; Na+; H2O.
Boundary reactions, cytosol, leaves the system: Biomass; glycogen(n-1); S-Adenosyl-4-methylthio-2-oxobutanoate.